SRR9220405.asm1 (Gibbons-Lab/2021_microbiome_course_data): Lipids
Organism: an organism or community that the file does not name
7 reactions and 11 genes.
The model file names no subsystems; reactions are grouped by the subsystem or pathway that their identifiers have in BiGG, VMH, KEGG or MetaCyc, so a group may be only a fragment of its pathway.

1. Acetyl CoA C acyltransferase  decanoyl CoA (ACACT5r_1), EC 2.3.1.16
   Acetyl-CoA + Decanoyl CoA ⇌ 3-Oxododecanoyl-CoA + CoA  (cytosol)
   Genes: k141_127_6

2. Acetyl CoA C acyltransferase  dodecanoyl CoA (ACACT6r_1)
   Acetyl-CoA + Dodecanoyl CoA n C120CoA ⇌ 3-Oxotetradecanoyl-CoA + CoA  (cytosol)
   Genes: k141_127_6

3. Acyl CoA dehydrogenase  decanoyl CoA (ACOAD4_1), EC 1.3.99.3
   Decanoyl CoA + NAD+ ⇌ Trans-Dec-2-enoyl-CoA + H+ + NADH  (cytosol)
   Genes: k141_138_67

4. Acyl CoA dehydrogenase  dodecanoyl CoA (ACOAD5_1)
   Dodecanoyl CoA n C120CoA + NAD+ ⇌ H+ + NADH + Trans Dodec 2 enoyl CoA  (cytosol)
   Genes: k141_138_67

5. 3 hydroxyacyl CoA dehydratase  3 hydroxydodecanoyl CoA (ECOAH5_1), EC 4.2.1.17, 4.2.1.74
   (S)-3-Hydroxydodecanoyl-CoA ⇌ H2O + Trans Dodec 2 enoyl CoA  (cytosol)
   Genes: k141_126_65

6. Acyl-CoA dehydrogenase (hexadecanoyl-CoA) (ACOAD7)
   NAD+ + Palmitoyl-CoA (n-C16:0CoA) ⇌ H+ + Trans-Hexadec-2-enoyl-CoA + NADH  (cytosol)
   Genes: k141_138_67 or k141_165_6

7. B-ketoacyl synthetase (n-C14:0) (KAS2), EC 2.3.1.41
   Acetyl-CoA + 17 H+ + 6 Malonyl CoA + 12 NADPH → 6 CO2 + 7 CoA + 5 H2O + 12 NADP+ + Tetradecanoate (n-C14:0)  (cytosol)
   Genes: (k141_115_1 and k141_115_3 and k141_115_4 and k141_115_5 and k141_18_38) or (k141_115_1 and k141_115_3 and k141_115_4 and k141_115_5 and k141_138_203 and k141_172_8)

Genes: k141_127_6, k141_138_67, k141_165_6, k141_126_65, k141_115_1, k141_115_3, k141_115_4, k141_115_5, k141_18_38, k141_138_203, k141_172_8